One subsystem of Path2Models BMID000000142450, a genome-scale metabolic model of Lactococcus garvieae (strain Lg2): 24 reactions and 25 genes.
The model assigns no subsystems; reactions are grouped by the KEGG pathway of their KEGG reaction, so a group may be only a fragment of its pathway. Arrows are two-way because the pipeline did not curate directions.

1. 10-Formyltetrahydrofolate:L-methionyl-tRNA N-formyltransferase, EC 2.1.2.9
   (6S)-5,6,7,8-tetrahydrofolate + N-formylmethionyl-tRNA(fMet) <-> 10-formyltetrahydrofolate(2-) + Met-tRNA(Met)  (intracellular)
   Genes: LCGL_1651

2. L-Methionine:tRNAMet ligase (AMP-forming), EC 6.1.1.10
   H(+) + diphosphate(3-) + AMP + Met-tRNA(Met) <-> ATP + L-methionine zwitterion + tRNA(Met)  (intracellular)
   Genes: LCGL_0546

3. L-Cysteine:tRNA(Cys) ligase (AMP-forming), EC 6.1.1.16
   H(+) + ATP + L-cysteine zwitterion + tRNA(Cys) <-> diphosphate(3-) + AMP + L-cysteinyl-tRNA(Cys)  (intracellular)
   Genes: LCGL_1618

4. L-Isoleucine:tRNA(Ile) ligase (AMP-forming), EC 6.1.1.5
   H(+) + diphosphate(3-) + AMP + L-isoleucyl-tRNA(Ile) <-> L-isoleucine zwitterion + ATP + tRNA(Ile)  (intracellular)
   Genes: LCGL_1631

5. L-Asparagine:tRNA(Asn) ligase (AMP-forming), EC 6.1.1.22
   H(+) + diphosphate(3-) + AMP + Asn-tRNA(Asn) <-> L-asparagine zwitterion + ATP + tRNA(Asn)  (intracellular)
   Genes: LCGL_1501

6. L-Histidine:tRNA(His) ligase (AMP-forming), EC 6.1.1.21
   H(+) + diphosphate(3-) + AMP + L-histidyl-tRNA(His) <-> L-histidine zwitterion + ATP + tRNA(His)  (intracellular)
   Genes: LCGL_1708

7. L-Phenylalanine:tRNA(Ala) ligase (AMP-forming), EC 6.1.1.20
   H(+) + diphosphate(3-) + AMP + L-phenylalanyl-tRNA(Phe) <-> ATP + tRNA(Phe) + L-phenylalanine  (intracellular)
   Genes: LCGL_1694 or LCGL_1695

8. L-Arginine:tRNA(Arg) ligase (AMP-forming), EC 6.1.1.19
   2 H(+) + diphosphate(3-) + AMP + Arg-tRNA(Arg) <-> ATP + L-argininium(1+) + tRNA(Arg)  (intracellular)
   Genes: LCGL_1921

9. glycine:tRNA(Gly) ligase (AMP-forming), EC 6.1.1.14
   H(+) + diphosphate(3-) + AMP + glycyl-tRNA(Gly) <-> glycine + ATP + tRNA(Gly)  (intracellular)
   Genes: LCGL_0804 or LCGL_0805

10. L-Aspartate:tRNA(Asp) ligase (AMP-forming), EC 6.1.1.12, 6.1.1.23
   ATP + L-aspartate(1-) + tRNA(Asp) <-> diphosphate(3-) + AMP + L-aspartyl-tRNA(Asn)  (intracellular)
   Genes: LCGL_1707

11. Asp-tRNA(Asn):L-glutamine amido-ligase (ADP-forming), EC 6.3.5.6
   H2O + ATP + L-glutamine zwitterion + L-aspartyl-tRNA(Asn) <-> 2 H(+) + ADP + L-glutamate + Asn-tRNA(Asn) + phosphate  (intracellular)
   Genes: LCGL_0078 or LCGL_0079 or LCGL_0080

12. Glu-tRNA(Gln):L-glutamine amido-ligase(ADP-forming), EC 6.3.5.7
   H2O + ATP + L-glutamine zwitterion + L-glutamyl-tRNA(Glu) <-> 2 H(+) + ADP + L-glutamate + Gln-tRNA(Gln) + phosphate  (intracellular)
   Genes: LCGL_0078 or LCGL_0079 or LCGL_0080

13. L-Glutamate:tRNA(Gln) ligase (AMP-forming), EC 6.1.1.24
   H(+) + ATP + tRNA(Gln) + L-glutamate <-> diphosphate(3-) + AMP + L-glutamyl-tRNA(Glu)  (intracellular)
   Genes: LCGL_0193

14. L-glutamate:tRNA(Glu) ligase (AMP-forming), EC 6.1.1.17, 6.1.1.24
   ATP + L-glutamate + tRNA(Glu) <-> diphosphate(3-) + AMP + L-glutamyl-tRNA(Glu)  (intracellular)
   Genes: LCGL_0193

15. L-Serine:tRNA(Ser) ligase (AMP-forming), EC 6.1.1.11
   H(+) + diphosphate(3-) + AMP + L-seryl-tRNA(Ser) <-> ATP + L-serine + tRNA(Ser)  (intracellular)
   Genes: LCGL_0500

16. L-serine:tRNASec ligase (AMP-forming), EC 6.1.1.11
   H(+) + ATP + L-serine + tRNA(Sec) <-> diphosphate(3-) + AMP + L-seryl-tRNA(Sec)  (intracellular)
   Genes: LCGL_0500

17. L-Valine:tRNAVal ligase (AMP-forming), EC 6.1.1.9
   H(+) + diphosphate(3-) + AMP + L-valyl-tRNA(Val) <-> L-valine zwitterion + ATP + tRNA(Val)  (intracellular)
   Genes: LCGL_1888

18. L-Alanine:tRNA(Ala) ligase (AMP-forming), EC 6.1.1.7
   H(+) + diphosphate(3-) + AMP + Ala-tRNA(Ala) <-> ATP + L-alanine zwitterion + tRNA(Ala)  (intracellular)
   Genes: LCGL_0488

19. L-Lysine:tRNALys ligase (AMP-forming), EC 6.1.1.6
   H(+) + ATP + L-lysinium(1+) + MNXM95609 <-> diphosphate(3-) + AMP + L-lysyl-tRNA(Lys)  (intracellular)
   Genes: LCGL_0249

20. L-Leucine:tRNA(Leu) ligase (AMP-forming), EC 6.1.1.4
   H(+) + diphosphate(3-) + AMP + Leu-tRNA(Leu) <-> L-leucine zwitterion + ATP + tRNA(Leu)  (intracellular)
   Genes: LCGL_0711

21. L-Threonine:tRNA(Thr) ligase (AMP-forming), EC 6.1.1.3
   H(+) + diphosphate(3-) + AMP + L-threonyl-tRNA(Thr) <-> L-threonine zwitterion + ATP + tRNA(Thr)  (intracellular)
   Genes: LCGL_1674

22. L-Tryptophan -tRNA(Trp) ligase (AMP-forming), EC 6.1.1.2
   H(+) + diphosphate(3-) + AMP + L-tryptophyl-tRNA(Trp) <-> ATP + tRNA(Trp) + L-tryptophan zwitterion  (intracellular)
   Genes: LCGL_0036

23. L-Tyrosine:tRNA(Tyr) ligase (AMP-forming), EC 6.1.1.1
   H(+) + diphosphate(3-) + AMP + L-tyrosyl-tRNA(Tyr) <-> ATP + L-tyrosine zwitterion + tRNA(Tyr)  (intracellular)
   Genes: LCGL_0256

24. L-proline:tRNA(Pro) ligase (AMP-forming), EC 6.1.1.15
   H(+) + diphosphate(3-) + AMP + L-prolyl-tRNA(Pro) <-> L-proline + ATP + tRNA(Pro)  (intracellular)
   Genes: LCGL_1851

Genes: LCGL_1651, LCGL_1631, LCGL_1501, LCGL_1708, LCGL_1694, LCGL_1695, LCGL_1921, LCGL_1618, LCGL_0804, LCGL_0805, LCGL_1707, LCGL_0500, LCGL_0546, LCGL_1888, LCGL_0488, LCGL_0249, LCGL_0711, LCGL_1674, LCGL_0036, LCGL_0256, LCGL_1851, LCGL_0078, LCGL_0079, LCGL_0080, LCGL_0193

Subsystem: Aminoacyl-tRNA biosynthesis